Aminosugar metabolism in Pseudomonas aeruginosa MSH 10
Subsystem of AGORA2 Pseudomonas aeruginosa MSH 10, a genome-scale metabolic model of Pseudomonas aeruginosa MSH 10, version 2.01. It holds 12 reactions and 16 genes.
Reactions are grouped by the subsystem they have in other AGORA2 strains.

- N-Acyl-D-mannosamine 6-phosphate <-> N-Acyl-D-glucosamine 6-phosphate in the cytoplasm. N-Acyl-D-glucosamine 6-phosphate 2-epimerase, encoded by L346_RS23075.
- N,N-diacetylchitobiose + H2O <-> 2 N-acetyl-D-glucosamine in the cytoplasm. Hexosaminidase (EC 3.2.1.52), encoded by WP_003118092.1.
- N-acetyl-D-mannosamine 6-phosphate(2-) <-> N-acetyl-D-glucosamine 6-phosphate(2-) in the cytoplasm. N-acetylmannosamine 6-phosphate epimerase (EC 5.1.3.9), encoded by L346_RS23075.
- N-acetyl-D-glucosamine 6-phosphate(2-) + H2O -> Acetate + D-Glucosamine 6-phosphate in the cytoplasm. N-Acetylglucosamine-6-Phosphate Deacetylase (EC 3.5.1.25), encoded by WP_016263153.1 or L346_RS09390.
- D-Glucosamine 6-phosphate + H2O -> D-Fructose 6-phosphate + Ammonium in the cytoplasm. Glucosamine-6-Phosphate Deaminase (EC 3.5.99.6), encoded by L346_RS09385.
- D-Fructose 6-phosphate + L-glutamine -> D-Glucosamine 6-phosphate + L-glutamate in the cytoplasm. Glutamine-Fructose-6-Phosphate Transaminase (EC 2.6.1.16), encoded by 1331059.3.4604.peg.
- CDPglucose -> CDP-4-dehydro-6-deoxy-D-glucose + H2O in the cytoplasm. CDPglucose 4,6-hydro-lyase (EC 4.2.1.45), encoded by L346_RS31300 or WP_016264078.1.
- UDP-glucosamine <-> UDP-galactosamine in the cytoplasm. UDPglucosamine 4-epimerase, encoded by L346_RS07855 or L346_RS22130 or WP_042179637.1.
- N-Acetyl-D-glucosamine 1-phosphate + H+ + UTP -> Diphosphate + UDP-N-acetyl-alpha-D-glucosamine(2-) in the cytoplasm. UDP-N-Acetylglucosamine Diphosphorylase (EC 2.7.7.23), encoded by 1331059.3.4601_5_4.peg.
- UDP-N-acetyl-alpha-D-glucosamine(2-) <-> UDP-N-acetyl-D-galactosamine(2-) in the cytoplasm. UDP-N-Acetylglucosamine 4-Epimerase (EC 5.1.3.7), encoded by WP_042179637.1 or L346_RS22130 or L346_RS07855.
- (R)-3-Hydroxytetradecanoyl-[acyl-carrier protein] + UDP-N-acetyl-alpha-D-glucosamine(2-) <-> acyl carrier protein + UDP-3-O-(3-hydroxytetradecanoyl)-N-acetylglucosamine in the cytoplasm. UDP-N-acetylglucosamine acyltransferase (EC 2.3.1.129), encoded by L346_RS09955 or WP_003092373.1.
- Phosphoenolpyruvate + UDP-N-acetyl-alpha-D-glucosamine(2-) <-> phosphate + UDP-N-acetyl-3-O-(1-carboxyvinyl)-D-glucosamine in the cytoplasm. UDP-N-acetylglucosamine 1-carboxyvinyltransferase (EC 2.5.1.7), encoded by L346_RS35180 or WP_003094332.1.

Genes: WP_016263153.1, L346_RS09390, L346_RS23075, WP_003118092.1, L346_RS31300, WP_016264078.1, L346_RS07855, L346_RS22130, WP_042179637.1, L346_RS09385, 1331059.3.4604.peg, L346_RS09955, WP_003092373.1, L346_RS35180, WP_003094332.1, 1331059.3.4601_5_4.peg